Cardiolipin Biosynthesis CL(14:0/15:0/15:0/18:2(9Z,12Z)) (SMP0096424, PW097447)

Organism: Drosophila melanogaster
Category: Metabolic

Reactions and transport:
1. NADH + Dihydroxyacetone phosphate + Hydrogen Ion => NAD + Glycerol 3-phosphate; catalysed by Glycerol-3-phosphate dehydrogenase [NAD(+)], cytoplasmic (Gpdh)
2. Tetradecanoyl-CoA + Glycerol 3-phosphate => Coenzyme A + LPA(14:0/0:0); catalysed by BcDNA.GH07066 (mino)
3. Pentadecanoyl-CoA + LPA(14:0/0:0) => Coenzyme A + PA(14:0/15:0); catalysed by 1-acyl-sn-glycerol-3-phosphate acyltransferase (Agpat1)
4. Transport: PA(14:0/15:0) [Mitochondrial Outer Membrane] => PA(14:0/15:0) [Mitochondrial Inner Membrane]
5. Cytidine triphosphate + PA(14:0/15:0) => CDP-DG(14:0/15:0) + Pyrophosphate; catalysed by Phosphatidate cytidylyltransferase (CdsA-RA); EC 2.7.7.41
6. CDP-DG(14:0/15:0) + Glycerol 3-phosphate => Cytidine monophosphate + PGP(14:0/15:0); catalysed by CDP-diacylglycerol--glycerol-3-phosphate 3-phosphatidyltransferase (PL D); EC 2.7.8.5
7. Water + PGP(14:0/15:0) => PG(14:0/15:0) + Phosphate; catalysed by Phosphatidylglycerophosphatase and protein-tyrosine phosphatase 1 (PTPMT1)
8. PG(14:0/15:0) + CDP-DG(15:0/18:2(9Z,12Z)) => CL(14:0/15:0/15:0/18:2(9Z,12Z)) + Cytidine monophosphate; catalysed by Probable cardiolipin synthase (CMP-forming) (CLS)

Linked pathways:
Glycolysis via Dihydroxyacetone phosphate

Proteins:
Phosphatidate cytidylyltransferase (CdsA-RA, B6IDT4); BcDNA.GH07066 (mino, Q9Y137); 1-acyl-sn-glycerol-3-phosphate acyltransferase (Agpat1, Q9VYJ4); Glycerol-3-phosphate dehydrogenase [NAD(+)], cytoplasmic (Gpdh, Q9VML0); CDP-diacylglycerol--glycerol-3-phosphate 3-phosphatidyltransferase (PL D, Q9VE36); Phosphatidylglycerophosphatase and protein-tyrosine phosphatase 1 (PTPMT1, Q9VCI6); Probable cardiolipin synthase (CMP-forming) (CLS, Q9VBN4)

Metabolites:
CDP-DG(14:0/15:0); CDP-DG(15:0/18:2(9Z,12Z)); CL(14:0/15:0/15:0/18:2(9Z,12Z)); Coenzyme A; Cytidine monophosphate; Cytidine triphosphate; Dihydroxyacetone phosphate; Glycerol 3-phosphate; Hydrogen Ion; LPA(14:0/0:0); NAD; NADH; PA(14:0/15:0); PG(14:0/15:0); PGP(14:0/15:0); Pentadecanoyl-CoA; Phosphate; Pyrophosphate; Tetradecanoyl-CoA; Water

Description:
Cardiolipin (CL) is an important component of the inner mitochondrial membrane where it constitutes about 20% of the total lipid composition. It is essential for the optimal function of numerous enzymes that are involved in mitochondrial energy metabolism (Wikipedia). Cardiolipin biosynthesis occurs mainly in the mitochondria, but there also exists an alternative synthesis route for CDP-diacylglycerol that takes place in the endoplasmic reticulum. This second route may supplement this pathway. All membrane-localized enzymes are coloured dark green in the image. First, dihydroxyacetone phosphate (or glycerone phosphate) from glycolysis is used by the cytosolic enzyme glycerol-3-phosphate dehydrogenase [NAD(+)] to synthesize sn-glycerol 3-phosphate. Second, the mitochondrial outer membrane enzyme glycerol-3-phosphate acyltransferase esterifies an acyl-group to the sn-1 position of sn-glycerol 3-phosphate to form 1-acyl-sn-glycerol 3-phosphate (lysophosphatidic acid or LPA). Third, the enzyme 1-acyl-sn-glycerol-3-phosphate acyltransferase converts LPA into phosphatidic acid (PA or 1,2-diacyl-sn-glycerol 3-phosphate) by esterifying an acyl-group to the sn-2 position of the glycerol backbone. PA is then transferred to the inner mitochondrial membrane to continue cardiolipin synthesis. Fourth, magnesium-dependent phosphatidate cytidylyltransferase catalyzes the conversion of PA into CDP-diacylglycerol. Fifth, CDP-diacylglycerol--glycerol-3-phosphate 3-phosphatidyltransferase synthesizes phosphatidylglycerophosphate (PGP). Sixth, phosphatidylglycerophosphatase and protein-tyrosine phosphatase dephosphorylates PGP to form phosphatidylglycerol (PG). Last, cardiolipin synthase catalyzes the synthesis of cardiolipin by transferring a phosphatidyl group from a second CDP-diacylglycerol to PG. It requires a divalent metal cation cofactor.